One subsystem of Desulfovibrio sp. 3_1_syn3 (cgj-tang/MAMBO_MCMC_run), a genome-scale metabolic model of Desulfovibrio sp.: 8 reactions and 9 genes.
The model file names no subsystems; reactions are grouped by the subsystem or pathway that their identifiers have in BiGG, VMH, KEGG or MetaCyc, so a group may be only a fragment of its pathway.

1. Methyltransferase, EC 2.1.1.-
   5 Methyltetrahydropteroyltri L glutamate + S-Adenosyl-L-homocysteine + H+ <=> S-Adenosyl-L-methionine + Tetrahydropteroyltri L glutamate  (cytosol)
   Genes: 0000000.0.peg.491

2. adenosylhomocysteinase, EC 3.3.1.1
   S-Adenosyl-L-homocysteine + H2O <=> Adenosine + L-homocysteine  (cytosol)
   Genes: 0000000.0.peg.694

3. 5-MethyltetrahydrofolateL-homocysteine S-methyltransferase, EC 2.1.1.13
   5-Methyltetrahydrofolate + L-homocysteine <=> H+ + L-methionine + 5,6,7,8-Tetrahydrofolate  (cytosol)
   Genes: 457398.5.peg.1485

4. L-methionine-S-oxide reductase, reversible, EC 1.8.4.13, 1.8.4.14
   L-Methionine Sulfoxide + Reduced thioredoxin <=> H2O + L-methionine + Oxidized thioredoxin  (cytosol)
   Genes: 0000000.0.peg.2480

5. cysteine synthase (Thiosulfate), EC 2.5.1.47
   O-Acetyl-L-serine + Reduced thioredoxin + thiosulfate(2-) <=> acetate + L-cysteine + H+ + Sulfite + Oxidized thioredoxin  (cytosol)
   Genes: 457398.5.peg.847

6. 5 methyltetrahydropteroyltriglutamate homocysteine S methyltransferase, EC 2.1.1.14
   5 Methyltetrahydropteroyltri L glutamate + L-homocysteine => L-methionine + Tetrahydropteroyltri L glutamate  (cytosol)
   Genes: 457398.5.peg.491

7. Serine acetyltransferase (EC 2.3.1.30)
   Acetyl-CoA + L-serine => O-Acetyl-L-serine + CoA  (cytosol)
   Genes: 457398.5.peg.2334 or 457398.5.peg.299

8. L-serine ammonia-lyase Glycine, serine and threonine metabolism EC:4.3.1.17
   L-serine => Ammonium + pyruvate  (cytosol)
   Genes: 0000000.0.peg.774

Genes: 0000000.0.peg.491, 0000000.0.peg.694, 457398.5.peg.847, 0000000.0.peg.2480, 457398.5.peg.1485, 457398.5.peg.491, 457398.5.peg.2334, 457398.5.peg.299, 0000000.0.peg.774

Subsystem: Methionine and cysteine metabolism